Pathway: Biosynthesis of cofactors - Proteus vulgaris (part 1 of 2)
KEGG pathway pvg01240
Organism: Proteus vulgaris (Prokaryotes > Bacteria > Enterobacteria > Proteus)
Projected from a reference pathway through KEGG orthologs, so not all of it need apply to this organism.
Class: Pathway map

Heme biosynthesis, plants and bacteria, glutamate => heme (module M00121, complete in this genome):
1) L-Glutamate => L-Glutamyl-tRNA(Glu). tRNA(Glu) + L-Glutamate + ATP <=> L-Glutamyl-tRNA(Glu) + Diphosphate + AMP (R05578, EC 6.1.1.17). Catalysed by glutamyl-tRNA synthetase: CRN77_09740.
2) L-Glutamyl-tRNA(Glu) => (S)-4-Amino-5-oxopentanoate. L-Glutamyl-tRNA(Glu) + NADPH + H+ <=> (S)-4-Amino-5-oxopentanoate + tRNA(Glu) + NADP+ (R04109, EC 1.2.1.70). Catalysed by glutamyl-tRNA reductase: CRN77_12060.
3) (S)-4-Amino-5-oxopentanoate => 5-Aminolevulinate. 5-Aminolevulinate <=> (S)-4-Amino-5-oxopentanoate (R02272, EC 5.4.3.8). Catalysed by glutamate-1-semialdehyde 2,1-aminomutase: hemL (CRN77_00180).
4) 5-Aminolevulinate => Porphobilinogen. 2 5-Aminolevulinate <=> Porphobilinogen + 2 H2O (R00036, EC 4.2.1.24). Catalysed by porphobilinogen synthase: CRN77_11815.
5) Porphobilinogen => Hydroxymethylbilane. 4 Porphobilinogen + H2O <=> Hydroxymethylbilane + 4 Ammonia (R00084, EC 2.5.1.61). Catalysed by hydroxymethylbilane synthase: CRN77_02970.
6) Hydroxymethylbilane => Uroporphyrinogen III. Hydroxymethylbilane <=> Uroporphyrinogen III + H2O (R03165, EC 4.2.1.75). Catalysed by uroporphyrinogen-III synthase: CRN77_02975.
7) Uroporphyrinogen III => Coproporphyrinogen III. Uroporphyrinogen III <=> Coproporphyrinogen III + 4 CO2 (R03197, EC 4.1.1.37). Catalysed by uroporphyrinogen decarboxylase: CRN77_05720.
8) Coproporphyrinogen III => Protoporphyrinogen IX. Coproporphyrinogen III + Oxygen <=> Protoporphyrinogen IX + 2 CO2 + 2 H2O (R03220, EC 1.3.3.3). Catalysed by coproporphyrinogen III oxidase: CRN77_09625. Alternatively: Coproporphyrinogen III + 2 S-Adenosyl-L-methionine <=> Protoporphyrinogen IX + 2 CO2 + 2 L-Methionine + 2 5'-Deoxyadenosine (R06895, EC 1.3.98.3). Catalysed by oxygen-independent coproporphyrinogen III oxidase: hemN (CRN77_05200).
9) Protoporphyrinogen IX => Protoporphyrin. Protoporphyrinogen IX + 3 Quinone <=> Protoporphyrin + 3 Hydroquinone (R09489, EC 1.3.5.3). Catalysed by menaquinone-dependent protoporphyrinogen oxidase: CRN77_02040.
10) Protoporphyrin => Heme. Protoporphyrin + Fe2+ <=> Heme + 2 H+ (R00310, EC 4.98.1.1). Catalysed by protoporphyrin/coproporphyrin ferrochelatase: CRN77_08065.

Pimeloyl-ACP biosynthesis, BioC-BioH pathway, malonyl-ACP => pimeloyl-ACP (module M00572, complete in this genome):
1) Malonyl-[acyl-carrier protein] => Malonyl-[acp] methyl ester. S-Adenosyl-L-methionine + Malonyl-[acyl-carrier protein] <=> S-Adenosyl-L-homocysteine + Malonyl-[acp] methyl ester (R09543, EC 2.1.1.197). Catalysed by malonyl-CoA O-methyltransferase: bioC (CRN77_16875).
2) Malonyl-[acp] methyl ester => 3-Ketoglutaryl-[acp] methyl ester. Malonyl-[acp] methyl ester + Malonyl-[acyl-carrier protein] <=> 3-Ketoglutaryl-[acp] methyl ester + CO2 + Acyl-carrier protein (R10115, EC 2.3.1.179, 2.3.1.41). Catalysed by 3-oxoacyl-[acyl-carrier-protein] synthase I: CRN77_09930; 3-oxoacyl-[acyl-carrier-protein] synthase II: fabF (CRN77_14875).
3) 3-Ketoglutaryl-[acp] methyl ester => 3-Hydroxyglutaryl-[acp] methyl ester. 3-Ketoglutaryl-[acp] methyl ester + NADPH + H+ <=> 3-Hydroxyglutaryl-[acp] methyl ester + NADP+ (R10116, EC 1.1.1.100). Catalysed by 3-oxoacyl-[acyl-carrier protein] reductase: CRN77_03685, fabG (CRN77_14885).
4) 3-Hydroxyglutaryl-[acp] methyl ester => Enoylglutaryl-[acp] methyl ester. 3-Hydroxyglutaryl-[acp] methyl ester <=> Enoylglutaryl-[acp] methyl ester + H2O (R10117, EC 4.2.1.59). Catalysed by 3-hydroxyacyl-[acyl-carrier-protein] dehydratase: fabZ (CRN77_07630), CRN77_16740.
5) Enoylglutaryl-[acp] methyl ester => Glutaryl-[acp] methyl ester. Enoylglutaryl-[acp] methyl ester + NADPH + H+ <=> Glutaryl-[acp] methyl ester + NADP+ (R10118, EC 1.3.1.10). Catalysed by enoyl-[acyl-carrier protein] reductase I: CRN77_13630.
6) Glutaryl-[acp] methyl ester => 3-Ketopimeloyl-[acp] methyl ester. Glutaryl-[acp] methyl ester + Malonyl-[acyl-carrier protein] <=> 3-Ketopimeloyl-[acp] methyl ester + CO2 + Acyl-carrier protein (R10119, EC 2.3.1.179, 2.3.1.41). Catalysed by 3-oxoacyl-[acyl-carrier-protein] synthase I: CRN77_09930; 3-oxoacyl-[acyl-carrier-protein] synthase II: fabF.
7) 3-Ketopimeloyl-[acp] methyl ester => 3-Hydroxypimeloyl-[acp] methyl ester. 3-Ketopimeloyl-[acp] methyl ester + NADPH + H+ <=> 3-Hydroxypimeloyl-[acp] methyl ester + NADP+ (R10120, EC 1.1.1.100). Catalysed by 3-oxoacyl-[acyl-carrier protein] reductase: CRN77_03685, fabG.
8) 3-Hydroxypimeloyl-[acp] methyl ester => Enoylpimeloyl-[acp] methyl ester. 3-Hydroxypimeloyl-[acp] methyl ester <=> Enoylpimeloyl-[acp] methyl ester + H2O (R10121, EC 4.2.1.59). Catalysed by 3-hydroxyacyl-[acyl-carrier-protein] dehydratase: fabZ, CRN77_16740.
9) Enoylpimeloyl-[acp] methyl ester => Pimeloyl-[acyl-carrier protein] methyl ester. Enoylpimeloyl-[acp] methyl ester + NADPH + H+ <=> Pimeloyl-[acyl-carrier protein] methyl ester + NADP+ (R10122, EC 1.3.1.10). Catalysed by enoyl-[acyl-carrier protein] reductase I: CRN77_13630.
10) Pimeloyl-[acyl-carrier protein] methyl ester => Pimeloyl-[acyl-carrier protein]. Pimeloyl-[acyl-carrier protein] methyl ester + H2O <=> Pimeloyl-[acyl-carrier protein] + Methanol (R09725, EC 3.1.1.85). Catalysed by pimeloyl-[acyl-carrier protein] methyl ester esterase: bioH (CRN77_05060).

Riboflavin biosynthesis, plants and bacteria, GTP => riboflavin/FMN/FAD (module M00125, complete in this genome):
1) GTP => 2,5-Diamino-6-(5-phospho-D-ribosylamino)pyrimidin-4(3H)-one. GTP + 4 H2O <=> Formate + 2,5-Diamino-6-(5-phospho-D-ribosylamino)pyrimidin-4(3H)-one + 2 Orthophosphate (R00425, EC 3.5.4.25). Catalysed by GTP cyclohydrolase II: ribA (CRN77_13325).
2) 2,5-Diamino-6-(5-phospho-D-ribosylamino)pyrimidin-4(3H)-one => 5-Amino-6-(5'-phosphoribosylamino)uracil. 2,5-Diamino-6-(5-phospho-D-ribosylamino)pyrimidin-4(3H)-one + H2O <=> 5-Amino-6-(5'-phosphoribosylamino)uracil + Ammonia (R03459, EC 3.5.4.26). Catalysed by diaminohydroxyphosphoribosylaminopyrimidine deaminase / 5-amino-6-(5-phosphoribosylamino)uracil reductase: ribD (CRN77_00820).
3) 5-Amino-6-(5'-phosphoribosylamino)uracil => 5-Amino-6-(5'-phospho-D-ribitylamino)uracil. 5-Amino-6-(5'-phospho-D-ribitylamino)uracil + NADP+ <=> 5-Amino-6-(5'-phosphoribosylamino)uracil + NADPH + H+ (R03458, EC 1.1.1.193). Catalysed by diaminohydroxyphosphoribosylaminopyrimidine deaminase / 5-amino-6-(5-phosphoribosylamino)uracil reductase: ribD.
4) 5-Amino-6-(5'-phospho-D-ribitylamino)uracil => 5-Amino-6-(1-D-ribitylamino)uracil. 5-Amino-6-(5'-phospho-D-ribitylamino)uracil + H2O <=> 5-Amino-6-(1-D-ribitylamino)uracil + Orthophosphate (R07280, EC 3.1.3.104). Catalysed by FMN hydrolase / 5-amino-6-(5-phospho-D-ribitylamino)uracil phosphatase: CRN77_02935.
5) New starting compound: D-Ribulose 5-phosphate => L-3,4-Dihydroxybutan-2-one 4-phosphate. D-Ribulose 5-phosphate <=> L-3,4-Dihydroxybutan-2-one 4-phosphate + Formate (R07281, EC 4.1.99.12). Catalysed by 3,4-dihydroxy 2-butanone 4-phosphate synthase: ribB (CRN77_07245).
6) 5-Amino-6-(1-D-ribitylamino)uracil + L-3,4-Dihydroxybutan-2-one 4-phosphate => 6,7-Dimethyl-8-(D-ribityl)lumazine. 5-Amino-6-(1-D-ribitylamino)uracil + L-3,4-Dihydroxybutan-2-one 4-phosphate <=> 6,7-Dimethyl-8-(D-ribityl)lumazine + 2 H2O + Orthophosphate (R04457, EC 2.5.1.78). Catalysed by 6,7-dimethyl-8-ribityllumazine synthase: CRN77_00815.
7) 6,7-Dimethyl-8-(D-ribityl)lumazine => Riboflavin. 2 6,7-Dimethyl-8-(D-ribityl)lumazine <=> Riboflavin + 5-Amino-6-(1-D-ribitylamino)uracil (R00066, EC 2.5.1.9). Catalysed by riboflavin synthase: CRN77_13740.
8) Riboflavin => FMN. ATP + Riboflavin <=> ADP + FMN (R00549, EC 2.7.1.26). Catalysed by riboflavin kinase / FMN adenylyltransferase: CRN77_01090.
9) FMN => FAD. ATP + FMN <=> Diphosphate + FAD (R00161, EC 2.7.7.2). Catalysed by riboflavin kinase / FMN adenylyltransferase: CRN77_01090.

Menaquinone biosynthesis, chorismate (+ polyprenyl-PP) => menaquinol (module M00116, complete in this genome):
1) Chorismate <=> Isochorismate (R01717, EC 5.4.4.2). Catalysed by menaquinone-specific isochorismate synthase: CRN77_10170.
2) Isochorismate => 2-Succinyl-5-enolpyruvyl-6-hydroxy-3-cyclohexene-1-carboxylate. Isochorismate + 2-Oxoglutarate <=> 2-Succinyl-5-enolpyruvyl-6-hydroxy-3-cyclohexene-1-carboxylate + CO2 (R08165, EC 2.2.1.9). Catalysed by 2-succinyl-5-enolpyruvyl-6-hydroxy-3-cyclohexene-1-carboxylate synthase: CRN77_10175.
3) 2-Succinyl-5-enolpyruvyl-6-hydroxy-3-cyclohexene-1-carboxylate => (1R,6R)-6-Hydroxy-2-succinylcyclohexa-2,4-diene-1-carboxylate. 2-Succinyl-5-enolpyruvyl-6-hydroxy-3-cyclohexene-1-carboxylate <=> (1R,6R)-6-Hydroxy-2-succinylcyclohexa-2,4-diene-1-carboxylate + Pyruvate (R08166, EC 4.2.99.20). Catalysed by 2-succinyl-6-hydroxy-2,4-cyclohexadiene-1-carboxylate synthase: CRN77_10180.
4) (1R,6R)-6-Hydroxy-2-succinylcyclohexa-2,4-diene-1-carboxylate => 2-Succinylbenzoate. 2-Succinylbenzoate + H2O <=> (1R,6R)-6-Hydroxy-2-succinylcyclohexa-2,4-diene-1-carboxylate (R04031, EC 4.2.1.113). Catalysed by o-succinylbenzoate synthase: CRN77_10190.
5) 2-Succinylbenzoate => 2-Succinylbenzoyl-CoA. ATP + 2-Succinylbenzoate + CoA <=> AMP + Diphosphate + 2-Succinylbenzoyl-CoA (R04030, EC 6.2.1.26). Catalysed by o-succinylbenzoate---CoA ligase: CRN77_10195.
6) 2-Succinylbenzoyl-CoA => 1,4-Dihydroxy-2-naphthoyl-CoA. 2-Succinylbenzoyl-CoA <=> 1,4-Dihydroxy-2-naphthoyl-CoA + H2O (R07263, EC 4.1.3.36). Catalysed by naphthoate synthase: CRN77_10185.
7) 1,4-Dihydroxy-2-naphthoyl-CoA => 1,4-Dihydroxy-2-naphthoate. 1,4-Dihydroxy-2-naphthoyl-CoA + H2O <=> 1,4-Dihydroxy-2-naphthoate + CoA (R07262, EC 3.1.2.28). Catalysed by 1,4-dihydroxy-2-naphthoyl-CoA hydrolase: CRN77_13820.
8) 1,4-Dihydroxy-2-naphthoate + all-trans-Polyprenyl diphosphate => Demethylmenaquinol. all-trans-Polyprenyl diphosphate + 1,4-Dihydroxy-2-naphthoate <=> Demethylmenaquinol + Diphosphate + CO2 (R10757, EC 2.5.1.74). Catalysed by 1,4-dihydroxy-2-naphthoate polyprenyltransferase: CRN77_03625.
9) Demethylmenaquinol => Menaquinol. Demethylmenaquinol + S-Adenosyl-L-methionine <=> Menaquinol + S-Adenosyl-L-homocysteine (R09736, EC 2.1.1.163). Catalysed by demethylmenaquinone methyltransferase / 2-methoxy-6-polyprenyl-1,4-benzoquinol methylase: CRN77_02115.

Ubiquinone biosynthesis, prokaryotes, chorismate (+ polyprenyl-PP) => ubiquinol (module M00117, complete in this genome):
1) Chorismate <=> 4-Hydroxybenzoate. 4-Hydroxybenzoate + Pyruvate <=> Chorismate (R01302, EC 4.1.3.40). Catalysed by chorismate lyase: CRN77_05855.
2) 4-Hydroxybenzoate + all-trans-Polyprenyl diphosphate => 4-Hydroxy-3-polyprenylbenzoate. all-trans-Polyprenyl diphosphate + 4-Hydroxybenzoate <=> 4-Hydroxy-3-polyprenylbenzoate + Diphosphate (R05000, EC 2.5.1.39). Catalysed by 4-hydroxybenzoate polyprenyltransferase: ubiA (CRN77_05860).
3) 4-Hydroxy-3-polyprenylbenzoate => 2-Polyprenylphenol. 2-Polyprenylphenol + CO2 <=> 4-Hydroxy-3-polyprenylbenzoate (R04985, EC 4.1.1.98). Catalysed by 4-hydroxy-3-polyprenylbenzoate decarboxylase: CRN77_02075; flavin prenyltransferase: CRN77_09990.
4) 2-Polyprenylphenol => 2-Polyprenyl-6-hydroxyphenol. 2-Polyprenylphenol + NADPH + H+ + Oxygen <=> 2-Polyprenyl-6-hydroxyphenol + NADP+ + H2O (R08768, EC 1.14.13.240). Catalysed by 2-polyprenylphenol 6-hydroxylase: CRN77_08970.
5) 2-Polyprenyl-6-hydroxyphenol => 2-Polyprenyl-6-methoxyphenol. 2-Polyprenyl-6-hydroxyphenol + S-Adenosyl-L-methionine <=> 2-Polyprenyl-6-methoxyphenol + S-Adenosyl-L-homocysteine (R08769, EC 2.1.1.222). Catalysed by 2-polyprenyl-6-hydroxyphenyl methylase / 3-demethylubiquinone-9 3-methyltransferase: CRN77_10240.
6) 2-Polyprenyl-6-methoxyphenol => 2-Methoxy-6-all-trans-polyprenyl-1,4-benzoquinol. 2-Polyprenyl-6-methoxyphenol + Oxygen <=> 2-Methoxy-6-all-trans-polyprenyl-1,4-benzoquinol + H2O (R12658, EC 1.14.13.-). Catalysed by 2-octaprenyl-6-methoxyphenol hydroxylase: CRN77_08965.
7) 2-Methoxy-6-all-trans-polyprenyl-1,4-benzoquinol => 5-Methoxy-2-methyl-3-(all-trans-polyprenyl)benzene-1,4-diol. S-Adenosyl-L-methionine + 2-Methoxy-6-all-trans-polyprenyl-1,4-benzoquinol <=> S-Adenosyl-L-homocysteine + 5-Methoxy-2-methyl-3-(all-trans-polyprenyl)benzene-1,4-diol (R09737, EC 2.1.1.201). Catalysed by demethylmenaquinone methyltransferase / 2-methoxy-6-polyprenyl-1,4-benzoquinol methylase: CRN77_02115.
8) 5-Methoxy-2-methyl-3-(all-trans-polyprenyl)benzene-1,4-diol => 3-Demethylubiquinol. 5-Methoxy-2-methyl-3-(all-trans-polyprenyl)benzene-1,4-diol + Reduced acceptor + Oxygen <=> 3-Demethylubiquinol + Acceptor + H2O (R12067, EC 1.14.99.60). Catalysed by 3-demethoxyubiquinol 3-hydroxylase: CRN77_17275.
9) 3-Demethylubiquinol => Ubiquinol. S-Adenosyl-L-methionine + 3-Demethylubiquinol <=> S-Adenosyl-L-homocysteine + Ubiquinol (R12657, EC 2.1.1.64). Catalysed by 2-polyprenyl-6-hydroxyphenyl methylase / 3-demethylubiquinone-9 3-methyltransferase: CRN77_10240.

Tetrahydrofolate biosynthesis, GTP => THF (module M00126, complete in this genome):
1) GTP => Formamidopyrimidine nucleoside triphosphate. GTP + H2O <=> Formamidopyrimidine nucleoside triphosphate (R00428, EC 3.5.4.16). Catalysed by GTP cyclohydrolase IA: CRN77_16660.
2) Formamidopyrimidine nucleoside triphosphate => 2,5-Diaminopyrimidine nucleoside triphosphate. Formamidopyrimidine nucleoside triphosphate + H2O <=> 2,5-Diaminopyrimidine nucleoside triphosphate + Formate (R05046, EC 3.5.4.16). Catalysed by GTP cyclohydrolase IA: CRN77_16660.
3) 2,5-Diaminopyrimidine nucleoside triphosphate <=> 2,5-Diamino-6-(5'-triphosphoryl-3',4'-trihydroxy-2'-oxopentyl)-amino-4-oxopyrimidine (R05048, EC 3.5.4.16). Catalysed by GTP cyclohydrolase IA: CRN77_16660.
4) 2,5-Diamino-6-(5'-triphosphoryl-3',4'-trihydroxy-2'-oxopentyl)-amino-4-oxopyrimidine => 7,8-Dihydroneopterin 3'-triphosphate. 7,8-Dihydroneopterin 3'-triphosphate + H2O <=> 2,5-Diamino-6-(5'-triphosphoryl-3',4'-trihydroxy-2'-oxopentyl)-amino-4-oxopyrimidine (R04639, EC 3.5.4.16). Catalysed by GTP cyclohydrolase IA: CRN77_16660.
5) 7,8-Dihydroneopterin 3'-triphosphate => Dihydroneopterin phosphate. 7,8-Dihydroneopterin 3'-triphosphate + H2O <=> Dihydroneopterin phosphate + Diphosphate (R04638, EC 3.6.1.67). Catalysed by dihydroneopterin triphosphate diphosphatase: CRN77_12210.
6) Dihydroneopterin phosphate => 7,8-Dihydroneopterin. Reaction R04621. No gene is listed for this step.
* Alternative to steps 5-6: 7,8-Dihydroneopterin 3'-triphosphate => 7,8-Dihydroneopterin. 7,8-Dihydroneopterin 3'-triphosphate + 3 H2O <=> 7,8-Dihydroneopterin + 3 Orthophosphate (R04620, EC 3.1.3.1). Catalysed by alkaline phosphatase: CRN77_06745.
7) 7,8-Dihydroneopterin => 6-(Hydroxymethyl)-7,8-dihydropterin. 7,8-Dihydroneopterin <=> Glycolaldehyde + 6-(Hydroxymethyl)-7,8-dihydropterin (R03504, EC 4.1.2.25). Catalysed by 7,8-dihydroneopterin aldolase/epimerase/oxygenase: folB (CRN77_07195).
8) 6-(Hydroxymethyl)-7,8-dihydropterin => 6-Hydroxymethyl-7,8-dihydropterin diphosphate. ATP + 6-(Hydroxymethyl)-7,8-dihydropterin <=> AMP + 6-Hydroxymethyl-7,8-dihydropterin diphosphate (R03503, EC 2.7.6.3). Catalysed by 2-amino-4-hydroxy-6-hydroxymethyldihydropteridine diphosphokinase: folK (CRN77_00215).
9) From the product of step 7: 6-(Hydroxymethyl)-7,8-dihydropterin => Dihydropteroate. 6-(Hydroxymethyl)-7,8-dihydropterin + 4-Aminobenzoate <=> Dihydropteroate + H2O (R03066, EC 2.5.1.15). Catalysed by dihydropteroate synthase: CRN77_02605.
10) From the product of step 8: 6-Hydroxymethyl-7,8-dihydropterin diphosphate => Dihydropteroate. 6-Hydroxymethyl-7,8-dihydropterin diphosphate + 4-Aminobenzoate <=> Diphosphate + Dihydropteroate (R03067, EC 2.5.1.15). Catalysed by dihydropteroate synthase: CRN77_02605.
11) Dihydropteroate => Dihydrofolate. ATP + Dihydropteroate + L-Glutamate <=> ADP + Orthophosphate + Dihydrofolate (R02237, EC 6.3.2.12, 6.3.2.17). Catalysed by dihydrofolate synthase / folylpolyglutamate synthase: CRN77_09970.
12) Dihydrofolate <=> Tetrahydrofolate. Tetrahydrofolate + NAD+ <=> Dihydrofolate + NADH + H+ (R00936, EC 1.5.1.3). Catalysed by dihydrofolate reductase: CRN77_07320. Alternatively: Tetrahydrofolate + NADP+ <=> Dihydrofolate + NADPH + H+ (R00939, EC 1.5.1.3). Catalysed by dihydrofolate reductase: CRN77_07320.

Thiamine biosynthesis, prokaryotes, AIR (+ DXP/tyrosine) => TMP/TPP (module M00127, complete in this genome):
1) Sulfur-carrier protein => Adenylyl-[sulfur-carrier protein]. Sulfur-carrier protein + ATP <=> Adenylyl-[sulfur-carrier protein] + Diphosphate (R07459, EC 2.7.7.73). Catalysed by sulfur carrier protein ThiS adenylyltransferase: CRN77_05695.
2) Adenylyl-[sulfur-carrier protein] => Thiocarboxy-[sulfur-carrier protein]. [Enzyme]-S-sulfanylcysteine + Adenylyl-[sulfur-carrier protein] + Reduced acceptor <=> AMP + Thiocarboxy-[sulfur-carrier protein] + [Enzyme]-cysteine + Acceptor (R07461, EC 2.8.1.4). Catalysed by tRNA uracil 4-sulfurtransferase: CRN77_00750.
3) New starting compound: L-Tyrosine => Iminoglycine. L-Tyrosine + S-Adenosyl-L-methionine + Reduced acceptor <=> Iminoglycine + 4-Cresol + 5'-Deoxyadenosine + L-Methionine + Acceptor (R10246, EC 4.1.99.19). Catalysed by 2-iminoacetate synthase: CRN77_05680.
4) 1-Deoxy-D-xylulose 5-phosphate + Iminoglycine + Thiocarboxy-[sulfur-carrier protein] => 2-[(2R,5Z)-2-Carboxy-4-methylthiazol-5(2H)-ylidene]ethyl phosphate. 1-Deoxy-D-xylulose 5-phosphate + Iminoglycine + Thiocarboxy-[sulfur-carrier protein] <=> 2-[(2R,5Z)-2-Carboxy-4-methylthiazol-5(2H)-ylidene]ethyl phosphate + Sulfur-carrier protein + 2 H2O (R10247, EC 2.8.1.10). Catalysed by thiazole synthase: CRN77_05685.
5) 2-[(2R,5Z)-2-Carboxy-4-methylthiazol-5(2H)-ylidene]ethyl phosphate => 2-(2-Carboxy-4-methylthiazol-5-yl)ethyl phosphate. Reaction R09977. No gene is listed for this step.
6) New starting compound: Aminoimidazole ribotide => 4-Amino-2-methyl-5-(phosphooxymethyl)pyrimidine. Aminoimidazole ribotide + S-Adenosyl-L-methionine <=> 4-Amino-2-methyl-5-(phosphooxymethyl)pyrimidine + 5'-Deoxyadenosine + L-Methionine + Formate + CO (R03472, EC 4.1.99.17). Catalysed by phosphomethylpyrimidine synthase: CRN77_05705.
7) 4-Amino-2-methyl-5-(phosphooxymethyl)pyrimidine => 4-Amino-5-hydroxymethyl-2-methylpyrimidine diphosphate. ATP + 4-Amino-2-methyl-5-(phosphooxymethyl)pyrimidine <=> ADP + 4-Amino-5-hydroxymethyl-2-methylpyrimidine diphosphate (R04509, EC 2.7.4.7). Catalysed by hydroxymethylpyrimidine/phosphomethylpyrimidine kinase: thiD (CRN77_11055).
8) 4-Amino-5-hydroxymethyl-2-methylpyrimidine diphosphate + 2-(2-Carboxy-4-methylthiazol-5-yl)ethyl phosphate => Thiamin monophosphate. 4-Amino-5-hydroxymethyl-2-methylpyrimidine diphosphate + 2-(2-Carboxy-4-methylthiazol-5-yl)ethyl phosphate <=> Thiamin monophosphate + Diphosphate + CO2 (R10712, EC 2.5.1.3). Catalysed by thiamine-phosphate pyrophosphorylase: CRN77_05700.
9) Thiamin monophosphate => Thiamin diphosphate. ATP + Thiamin monophosphate <=> ADP + Thiamin diphosphate (R00617, EC 2.7.4.16). Catalysed by thiamine-monophosphate kinase: CRN77_00805.

Siroheme biosynthesis, glutamyl-tRNA => siroheme (module M00846, complete in this genome):
1) L-Glutamyl-tRNA(Glu) => (S)-4-Amino-5-oxopentanoate. Reaction R04109 (CRN77_12060), as in step 2 of module M00121.
2) (S)-4-Amino-5-oxopentanoate => 5-Aminolevulinate. Reaction R02272 (hemL), as in step 3 of module M00121.
3) 5-Aminolevulinate => Porphobilinogen. Reaction R00036 (CRN77_11815), as in step 4 of module M00121.
4) Porphobilinogen => Hydroxymethylbilane. Reaction R00084 (CRN77_02970), as in step 5 of module M00121.
5) Hydroxymethylbilane => Uroporphyrinogen III. Reaction R03165 (CRN77_02975), as in step 6 of module M00121.
6) Uroporphyrinogen III => Precorrin 2. 2 S-Adenosyl-L-methionine + Uroporphyrinogen III <=> 2 S-Adenosyl-L-homocysteine + Precorrin 2 (R03194, EC 2.1.1.107). Catalysed by uroporphyrin-III C-methyltransferase / precorrin-2 dehydrogenase / sirohydrochlorin ferrochelatase: cobA (CRN77_07795), cobA (CRN77_11685); uroporphyrin-III C-methyltransferase: CRN77_02980.
7) Precorrin 2 => Sirohydrochlorin. Precorrin 2 + NAD+ <=> Sirohydrochlorin + NADH + H+ (R03947, EC 1.3.1.76). Catalysed by uroporphyrin-III C-methyltransferase / precorrin-2 dehydrogenase / sirohydrochlorin ferrochelatase: cobA.
8) Sirohydrochlorin => Siroheme. Siroheme + 2 H+ <=> Fe2+ + Sirohydrochlorin (R02864, EC 4.99.1.4). Catalysed by uroporphyrin-III C-methyltransferase / precorrin-2 dehydrogenase / sirohydrochlorin ferrochelatase: cobA.

Ubiquinone biosynthesis, O2-independent, prokaryotes, chorismate (+ polyprenyl-PP) => ubiquinol (module M00989, complete in this genome):
1) Chorismate <=> 4-Hydroxybenzoate. Reaction R01302 (CRN77_05855), as in step 1 of module M00117.
2) 4-Hydroxybenzoate + all-trans-Polyprenyl diphosphate => 4-Hydroxy-3-polyprenylbenzoate. Reaction R05000 (ubiA), as in step 2 of module M00117.
3) 4-Hydroxy-3-polyprenylbenzoate => 2-Polyprenylphenol. Reaction R04985 (CRN77_02075, CRN77_09990), as in step 3 of module M00117.
4) 2-Polyprenylphenol => 2-Polyprenyl-6-hydroxyphenol. 2-Polyprenylphenol + Prephenate + Acceptor <=> 2-Polyprenyl-6-hydroxyphenol + Phenylpyruvate + CO2 + Reduced acceptor (R13439, EC 1.97.1.15). Catalysed by 2-(all-trans-polyprenyl)phenol 6-hydroxylase (prephenate) UbiU: CRN77_02505; 2-(all-trans-polyprenyl)phenol 6-hydroxylase (prephenate) UbiV: CRN77_02510.
5) 2-Polyprenyl-6-hydroxyphenol => 2-Polyprenyl-6-methoxyphenol. Reaction R08769 (CRN77_10240), as in step 5 of module M00117.
